Path2Models BMID000000140796: Arachidonic acid metabolism
Organism: Synechococcus sp. (strain JA-3-3Ab)
1 reaction and 2 genes.
The model assigns no subsystems; reactions are grouped by the KEGG pathway of their KEGG reaction, so a group may be only a fragment of its pathway. Arrows are two-way because the pipeline did not curate directions.

1. (5-Glutamyl)-peptide:amino-acid 5-glutamyltransferase, EC 2.3.2.2
   H(+) + an L-amino acid + leukotriene C4 ⇌ 5-L-glutamyl amino acid + leukotriene D4  (intracellular)
   Genes: CYA_2484 or MetaCyc_GHFX_2476_MONOMER

Genes: CYA_2484, MetaCyc_GHFX_2476_MONOMER